Transport, periplasmatic in Escherichia coli KTE77 (part 2 of 6)
Subsystem of AGORA2 Escherichia coli KTE77, a genome-scale metabolic model of Escherichia coli KTE77, version 2.01. It holds 1161 reactions.

reaction | equation | compartment | EC | gene rule | PMID
ADOCBLtex: Adenosylcobalamin diffusion extracellular to periplasm | Adenosylcobalamin [extracellular space] ⇌ Adenosylcobalamin [periplasm] | several | - | - | -
ADOCBLabcpp: Adenosylcobalamin transport via ABC system, periplasmatic | Adenosylcobalamin [periplasm] + ATP [cytosol] + Water [cytosol] → Adenosylcobalamin [cytosol] + ADP [cytosol] + proton [cytosol] + hydrogenphosphate [cytosol] | several | - | - | -
CBLTDepp: Release of B12 by SIMPle Diffusion, periplasmatic | Adenosylcobalamin [cytosol] → Adenosylcobalamin [periplasm] | several | - | - | -
AKGtex: 2-Oxoglutarate diffusion extracellular to periplasm | 2-Oxoglutarate [extracellular space] ⇌ 2-Oxoglutarate [periplasm] | several | - | - | -
AKGt2rpp: 2-oxoglutarate reversible transport via symport, periplasmatic | 2-Oxoglutarate [periplasm] + proton [periplasm] ⇌ 2-Oxoglutarate [cytosol] + proton [cytosol] | several | - | - | -
ALAASPtex: L-alanyl-L-aspartate diffusion extracellular to periplasm | L-alanyl-L-aspartate [extracellular space] ⇌ L-alanyl-L-aspartate [periplasm] | several | - | - | -
ALAASPabcpp: L-alanyl-L-aspartate transport via ABC system, periplasmatic | L-alanyl-L-aspartate [periplasm] + ATP [cytosol] + Water [cytosol] → ADP [cytosol] + L-alanyl-L-aspartate [cytosol] + proton [cytosol] + hydrogenphosphate [cytosol] | several | - | - | -
ALAGLNtex: L-alanyl-L-glutamine diffusion extracellular to periplasm | L-alanyl-L-glutamine [extracellular space] ⇌ L-alanyl-L-glutamine [periplasm] | several | - | - | -
ALAGLNabcpp: L-alanyl-L-glutamine transport via ABC system, periplasmatic | L-alanyl-L-glutamine [periplasm] + ATP [cytosol] + Water [cytosol] → ADP [cytosol] + L-alanyl-L-glutamine [cytosol] + proton [cytosol] + hydrogenphosphate [cytosol] | several | - | - | -
ALAGLUtex: L-alanyl-L-glutamate diffusion extracellular to periplasm | L-alanyl-L-glutamate [extracellular space] ⇌ L-alanyl-L-glutamate [periplasm] | several | - | - | -
ALAGLUabcpp: L-alanyl-L-glutamate transport via ABC system, periplasmatic | L-alanyl-L-glutamate [periplasm] + ATP [cytosol] + Water [cytosol] → ADP [cytosol] + L-alanyl-L-glutamate [cytosol] + proton [cytosol] + hydrogenphosphate [cytosol] | several | - | - | -
ALAGLYtex: L-alanylglycine diffusion extracellular to periplasm | L-alanylglycine [extracellular space] ⇌ L-alanylglycine [periplasm] | several | - | - | -
ALAGLYabcpp: L-alanylglycine transport via ABC system, periplasmatic | L-alanylglycine [periplasm] + ATP [cytosol] + Water [cytosol] → ADP [cytosol] + L-alanylglycine [cytosol] + proton [cytosol] + hydrogenphosphate [cytosol] | several | - | - | -
ALAHIStex: L-alanyl-L-histidine diffusion extracellular to periplasm | L-alanyl-L-histidine [extracellular space] ⇌ L-alanyl-L-histidine [periplasm] | several | - | - | -
ALAHISabcpp: L-alanyl-L-histidine transport via ABC system, periplasmatic | L-alanyl-L-histidine [periplasm] + ATP [cytosol] + Water [cytosol] → ADP [cytosol] + L-alanyl-L-histidine [cytosol] + proton [cytosol] + hydrogenphosphate [cytosol] | several | - | - | -
ALALEUtex: L-alanyl-L-leucine diffusion extracellular to periplasm | L-alanyl-L-leucine [extracellular space] ⇌ L-alanyl-L-leucine [periplasm] | several | - | - | -
ALALEUabcpp: L-alanyl-L-leucine transport via ABC system, periplasmatic | L-alanyl-L-leucine [periplasm] + ATP [cytosol] + Water [cytosol] → ADP [cytosol] + L-alanyl-L-leucine [cytosol] + proton [cytosol] + hydrogenphosphate [cytosol] | several | - | - | -
ALATHRtex: L-alanyl-L-threonine diffusion extracellular to periplasm | L-alanyl-L-threonine [extracellular space] ⇌ L-alanyl-L-threonine [periplasm] | several | - | - | -
ALATHRabcpp: L-alanyl-L-threonine transport via ABC system, periplasmatic | L-alanyl-L-threonine [periplasm] + ATP [cytosol] + Water [cytosol] → ADP [cytosol] + L-alanyl-L-threonine [cytosol] + proton [cytosol] + hydrogenphosphate [cytosol] | several | - | - | -
ALA_Dtex: D-alanine diffusion extracellular to periplasm | D-alanine [extracellular space] ⇌ D-alanine [periplasm] | several | - | - | -
DALAt2rpp: D-Alanine Transport via Proton Symport, periplasmatic | D-alanine [periplasm] + proton [periplasm] ⇌ D-alanine [cytosol] + proton [cytosol] | several | - | - | -
ALA_Ltex: L-alanine diffusion extracellular to periplasm | L-alanine [extracellular space] ⇌ L-alanine [periplasm] | several | - | - | -
ALAPAT4tepp: Transport of Alanine via Pat4, periplasmatic | L-alanine [periplasm] ⇌ L-alanine [cytosol] | several | - | - | -
ALAt2pp: L-alanine transport in via proton symport, periplasmatic | L-alanine [periplasm] + proton [periplasm] → L-alanine [cytosol] + proton [cytosol] | several | - | - | -
ALLTNtex: Allantoin diffusion extracellular to periplasm | Allantoin [extracellular space] ⇌ Allantoin [periplasm] | several | - | - | -
ALLTNt2rpp: Allatoin transport in via proton symport, periplasmatic | Allantoin [periplasm] + proton [periplasm] ⇌ Allantoin [cytosol] + proton [cytosol] | several | - | - | -
ALPZ_4OH_GLCtex: 4-Hydroxyalprazolam Glucuronide diffusion extracellular to periplasm | 4-Hydroxyalprazolam Glucuronide [extracellular space] ⇌ 4-Hydroxyalprazolam Glucuronide [periplasm] | several | - | - | -
ALPZ_4OH_GLCt2pp: Glucuronate transport in via proton symport 4-Hydroxyalprazolam Glucuronide, periplasmatic | 4-Hydroxyalprazolam Glucuronide [periplasm] + proton [periplasm] → 4-Hydroxyalprazolam Glucuronide [cytosol] + proton [cytosol] | several | - | - | -
ALPZ_4OHtepp: beta-glucuronidase reaction product export 4-Hydroxyalprazolam, periplasmatic | 4-Hydroxyalprazolam [cytosol] → 4-Hydroxyalprazolam [periplasm] | several | - | - | -
ALPZ_4OHtex: 4-Hydroxyalprazolam diffusion extracellular to periplasm | 4-Hydroxyalprazolam [extracellular space] ⇌ 4-Hydroxyalprazolam [periplasm] | several | - | - | -
ALPZ_AOH_GLCtex: Alpha-Hydroxyalprazolam Glucuronide diffusion extracellular to periplasm | Alpha-Hydroxyalprazolam Glucuronide [extracellular space] ⇌ Alpha-Hydroxyalprazolam Glucuronide [periplasm] | several | - | - | -
ALPZ_AOH_GLCt2pp: Glucuronate transport in via proton symport Alpha-Hydroxyalprazolam Glucuronide, periplasmatic | Alpha-Hydroxyalprazolam Glucuronide [periplasm] + proton [periplasm] → Alpha-Hydroxyalprazolam Glucuronide [cytosol] + proton [cytosol] | several | - | - | -
ALPZ_AOHtepp: beta-glucuronidase reaction product export Alpha-Hydroxyalprazolam, periplasmatic | Alpha-Hydroxyalprazolam [cytosol] → Alpha-Hydroxyalprazolam [periplasm] | several | - | - | -
ALPZ_AOHtex: Alpha-Hydroxyalprazolam diffusion extracellular to periplasm | Alpha-Hydroxyalprazolam [extracellular space] ⇌ Alpha-Hydroxyalprazolam [periplasm] | several | - | - | -
AM14_GLCtex: Desmethylalfentanil Glucuronide (AM14 Glucuronide) diffusion extracellular to periplasm | Desmethylalfentanil Glucuronide (AM14 Glucuronide) [extracellular space] ⇌ Desmethylalfentanil Glucuronide (AM14 Glucuronide) [periplasm] | several | - | - | -
AM14_GLCt2pp: Glucuronate transport in via proton symport Desmethylalfentanil Glucuronide (AM14 Glucuronide), periplasmatic | Desmethylalfentanil Glucuronide (AM14 Glucuronide) [periplasm] + proton [periplasm] → Desmethylalfentanil Glucuronide (AM14 Glucuronide) [cytosol] + proton [cytosol] | several | - | - | -
AM14tepp: beta-glucuronidase reaction product export Desmethylalfentanil (AM14), periplasmatic | Desmethylalfentanil (AM14) [cytosol] → Desmethylalfentanil (AM14) [periplasm] | several | - | - | -
AM14tex: Desmethylalfentanil (AM14) diffusion extracellular to periplasm | Desmethylalfentanil (AM14) [extracellular space] ⇌ Desmethylalfentanil (AM14) [periplasm] | several | - | - | -
AM1CCStepp: beta-glucuronidase reaction product export AM1c (cyclosporine), periplasmatic | AM1c (cyclosporine) [cytosol] → AM1c (cyclosporine) [periplasm] | several | - | - | -
AM1CCStex: AM1c (cyclosporine) diffusion extracellular to periplasm | AM1c (cyclosporine) [extracellular space] ⇌ AM1c (cyclosporine) [periplasm] | several | - | - | -
AM1CGLCtex: AM1c-glucuronide (cyclosporine) diffusion extracellular to periplasm | AM1c-glucuronide (cyclosporine) [extracellular space] ⇌ AM1c-glucuronide (cyclosporine) [periplasm] | several | - | - | -
AM1CGLCt2pp: Glucuronate transport in via proton symport AM1c-glucuronide (cyclosporine), periplasmatic | AM1c-glucuronide (cyclosporine) [periplasm] + proton [periplasm] → AM1c-glucuronide (cyclosporine) [cytosol] + proton [cytosol] | several | - | - | -
AM5_GLCtex: N-(4-Hydroxyphenyl)Propanamide Glucuronide (AM5 Glucuronide) diffusion extracellular to periplasm | N-(4-Hydroxyphenyl)Propanamide Glucuronide (AM5 Glucuronide) [extracellular space] ⇌ N-(4-Hydroxyphenyl)Propanamide Glucuronide (AM5 Glucuronide) [periplasm] | several | - | - | -
AM5_GLCt2pp: Glucuronate transport in via proton symport N-(4-Hydroxyphenyl)Propanamide Glucuronide (AM5 Glucuronide), periplasmatic | N-(4-Hydroxyphenyl)Propanamide Glucuronide (AM5 Glucuronide) [periplasm] + proton [periplasm] → N-(4-Hydroxyphenyl)Propanamide Glucuronide (AM5 Glucuronide) [cytosol] + proton [cytosol] | several | - | - | -
AM5tepp: beta-glucuronidase reaction product export N-(4-Hydroxyphenyl)Propanamide (AM5), periplasmatic | N-(4-Hydroxyphenyl)Propanamide (AM5) [cytosol] → N-(4-Hydroxyphenyl)Propanamide (AM5) [periplasm] | several | - | - | -
AM5tex: N-(4-Hydroxyphenyl)Propanamide (AM5) diffusion extracellular to periplasm | N-(4-Hydroxyphenyl)Propanamide (AM5) [extracellular space] ⇌ N-(4-Hydroxyphenyl)Propanamide (AM5) [periplasm] | several | - | - | -
AM6_GLCtex: Desmethylnoralfentanil Glucuronide (AM6 Glucuronide) diffusion extracellular to periplasm | Desmethylnoralfentanil Glucuronide (AM6 Glucuronide) [extracellular space] ⇌ Desmethylnoralfentanil Glucuronide (AM6 Glucuronide) [periplasm] | several | - | - | -
AM6_GLCt2pp: Glucuronate transport in via proton symport Desmethylnoralfentanil Glucuronide (AM6 Glucuronide), periplasmatic | Desmethylnoralfentanil Glucuronide (AM6 Glucuronide) [periplasm] + proton [periplasm] → Desmethylnoralfentanil Glucuronide (AM6 Glucuronide) [cytosol] + proton [cytosol] | several | - | - | -
AM6tepp: beta-glucuronidase reaction product export Desmethylnoralfentanil (AM6), periplasmatic | Desmethylnoralfentanil (AM6) [cytosol] → Desmethylnoralfentanil (AM6) [periplasm] | several | - | - | -
AM6tex: Desmethylnoralfentanil (AM6) diffusion extracellular to periplasm | Desmethylnoralfentanil (AM6) [extracellular space] ⇌ Desmethylnoralfentanil (AM6) [periplasm] | several | - | - | -
AMIO_C_GLCtex: Carboxylamiodarone Glucuronide (M19) diffusion extracellular to periplasm | Carboxylamiodarone Glucuronide (M19) [extracellular space] ⇌ Carboxylamiodarone Glucuronide (M19) [periplasm] | several | - | - | -
AMIO_C_GLCt2pp: Glucuronate transport in via proton symport Carboxylamiodarone Glucuronide (M19), periplasmatic | Carboxylamiodarone Glucuronide (M19) [periplasm] + proton [periplasm] → Carboxylamiodarone Glucuronide (M19) [cytosol] + proton [cytosol] | several | - | - | -
AMIO_Ctepp: beta-glucuronidase reaction product export Carboxylamiodarone (M12), periplasmatic | Carboxylamiodarone (M12) [cytosol] → Carboxylamiodarone (M12) [periplasm] | several | - | - | -
AMIO_Ctex: Carboxylamiodarone (M12) diffusion extracellular to periplasm | Carboxylamiodarone (M12) [extracellular space] ⇌ Carboxylamiodarone (M12) [periplasm] | several | - | - | -
AMIO_GLCtex: Amiodarone Glucuronide (M16) diffusion extracellular to periplasm | Amiodarone Glucuronide (M16) [extracellular space] ⇌ Amiodarone Glucuronide (M16) [periplasm] | several | - | - | -
AMIO_GLCt2pp: Glucuronate transport in via proton symport Amiodarone Glucuronide (M16), periplasmatic | Amiodarone Glucuronide (M16) [periplasm] + proton [periplasm] → Amiodarone Glucuronide (M16) [cytosol] + proton [cytosol] | several | - | - | -
AMIOtepp: beta-glucuronidase reaction product export Amiodarone, periplasmatic | Amiodarone [cytosol] → Amiodarone [periplasm] | several | - | - | -
AMIOtex: Amiodarone diffusion extracellular to periplasm | Amiodarone [extracellular space] ⇌ Amiodarone [periplasm] | several | - | - | -
AMNTD_M6_GLCtex: Amantadine M6 Glucuronide diffusion extracellular to periplasm | Amantadine M6 Glucuronide [extracellular space] ⇌ Amantadine M6 Glucuronide [periplasm] | several | - | - | -
AMNTD_M6_GLCt2pp: Glucuronate transport in via proton symport Amantadine M6 Glucuronide, periplasmatic | Amantadine M6 Glucuronide [periplasm] + proton [periplasm] → Amantadine M6 Glucuronide [cytosol] + proton [cytosol] | several | - | - | -
AMNTD_M6tepp: beta-glucuronidase reaction product export Oxidation Product Of M3 M6, periplasmatic | Oxidation Product Of M3 M6 [cytosol] → Oxidation Product Of M3 M6 [periplasm] | several | - | - | -
AMNTD_M6tex: Oxidation Product Of M3 M6 diffusion extracellular to periplasm | Oxidation Product Of M3 M6 [extracellular space] ⇌ Oxidation Product Of M3 M6 [periplasm] | several | - | - | -
AMN_B_GLY_GLCtex: 4-Aminobenzoylglycine Glucuronide diffusion extracellular to periplasm | 4-Aminobenzoylglycine Glucuronide [extracellular space] ⇌ 4-Aminobenzoylglycine Glucuronide [periplasm] | several | - | - | -
AMN_B_GLY_GLCt2pp: Glucuronate transport in via proton symport 4-Aminobenzoylglycine Glucuronide, periplasmatic | 4-Aminobenzoylglycine Glucuronide [periplasm] + proton [periplasm] → 4-Aminobenzoylglycine Glucuronide [cytosol] + proton [cytosol] | several | - | - | -
AMN_B_GLYtepp: beta-glucuronidase reaction product export 4-Aminobenzoylglycine, periplasmatic | 4-Aminobenzoylglycine [cytosol] → 4-Aminobenzoylglycine [periplasm] | several | - | - | -
AMN_B_GLYtex: 4-Aminobenzoylglycine diffusion extracellular to periplasm | 4-Aminobenzoylglycine [extracellular space] ⇌ 4-Aminobenzoylglycine [periplasm] | several | - | - | -
ANZPtex: 7-Amino Nitrozepam diffusion extracellular to periplasm | 7-Amino Nitrozepam [extracellular space] ⇌ 7-Amino Nitrozepam [periplasm] | several | - | - | -
ARAB_Ltex: L-arabinose diffusion extracellular to periplasm | L-arabinose [extracellular space] ⇌ L-arabinose [periplasm] | several | - | - | -
ARBabcpp: L-arabinose transport via ABC system, periplasmatic | L-arabinose [periplasm] + ATP [cytosol] + Water [cytosol] → ADP [cytosol] + L-arabinose [cytosol] + proton [cytosol] + hydrogenphosphate [cytosol] | several | 3.6.3.17 | - | -
ARBt2rpp: L-arabinose transport via proton symport, periplasmatic | L-arabinose [periplasm] + proton [periplasm] ⇌ L-arabinose [cytosol] + proton [cytosol] | several | - | - | -
ARBTtex: Arbutin diffusion extracellular to periplasm | Arbutin [extracellular space] ⇌ Arbutin [periplasm] | several | - | - | -
ARBTptspp: arbutin transport via PEP:Pyr PTS, periplasmatic | Arbutin [periplasm] + Phosphoenolpyruvate [cytosol] → Arbutin 6-phosphate [cytosol] + Pyruvate [cytosol] | several | - | - | -
ARG_Ltex: L-arginine diffusion extracellular to periplasm | L-arginine [extracellular space] ⇌ L-arginine [periplasm] | several | - | - | -
r1667pp: Y+Lat2 Utilized Transport, periplasmatic | L-arginine [periplasm] + Ornithine [cytosol] ⇌ L-arginine [cytosol] + Ornithine [periplasm] | several | - | - | -
ORNabcpp: ornithine transport via ABC system, periplasmatic | ATP [cytosol] + Water [cytosol] + Ornithine [periplasm] → ADP [cytosol] + proton [cytosol] + Ornithine [cytosol] + hydrogenphosphate [cytosol] | several | 3.6.3.21 | - | -
PTRCORNt7pp: putrescine/ornithine antiporter, periplasmatic | Ornithine [cytosol] + Putrescine [periplasm] ⇌ Ornithine [periplasm] + Putrescine [cytosol] | several | - | - | -
ORNtex: Ornithine diffusion extracellular to periplasm | Ornithine [extracellular space] ⇌ Ornithine [periplasm] | several | - | - | -
PTRCtex2pp: putrescine excretion (cytosol to extracellular), periplasmatic | Putrescine [cytosol] → Putrescine [periplasm] | several | - | - | -
PTRCabcpp: Putrescine-ABC transport, periplasmatic | ATP [cytosol] + Water [cytosol] + Putrescine [periplasm] → ADP [cytosol] + proton [cytosol] + hydrogenphosphate [cytosol] + Putrescine [cytosol] | several | 3.6.3.31 | - | -
PTRCt2pp: putrescine transport in via proton symport, periplasmatic | proton [periplasm] + Putrescine [periplasm] → proton [cytosol] + Putrescine [cytosol] | several | - | - | -
PTRCtex: Putrescine diffusion extracellular to periplasm | Putrescine [extracellular space] ⇌ Putrescine [periplasm] | several | - | - | -
ASN_Ltex: L-asparagine diffusion extracellular to periplasm | L-asparagine [extracellular space] ⇌ L-asparagine [periplasm] | several | - | - | -
ASNt2rpp: L-asparagine reversible transport via proton symport, periplasmatic | L-asparagine [periplasm] + proton [periplasm] ⇌ L-asparagine [cytosol] + proton [cytosol] | several | - | - | -
ASO3tex: arsenite diffusion extracellular to periplasm | arsenite [extracellular space] ⇌ arsenite [periplasm] | several | - | - | -
ASO3tpp: arsenite transport via diffusion, periplasmatic | arsenite [periplasm] ⇌ arsenite [cytosol] | several | - | - | -
ASO4tex: arsenate diffusion extracellular to periplasm | arsenate [extracellular space] ⇌ arsenate [periplasm] | several | - | - | -
ASO4tpp: Arsenate transport via permease, periplasmatic | arsenate [periplasm] ⇌ arsenate [cytosol] | several | - | - | -
ASP_Ltex: L-aspartate diffusion extracellular to periplasm | L-aspartate [extracellular space] ⇌ L-aspartate [periplasm] | several | - | - | -
ASPabcpp: L-aspartate transport via ABC system, periplasmatic | L-aspartate [periplasm] + ATP [cytosol] + Water [cytosol] → ADP [cytosol] + L-aspartate [cytosol] + proton [cytosol] + hydrogenphosphate [cytosol] | several | 3.6.3.21 | - | -
ASPt2_2ipp: Aspartate transport via proton symport (2 H) irreversible, periplasmatic | L-aspartate [periplasm] + 2 proton [periplasm] → L-aspartate [cytosol] + 2 proton [cytosol] | several | - | - | -
ASPt2_3pp: L-asparate transport via proton symport (3 H), periplasmatic | L-aspartate [periplasm] + 3 proton [periplasm] → L-aspartate [cytosol] + 3 proton [cytosol] | several | - | - | -
ATVACIDtepp: beta-glucuronidase reaction product export atorvastatin-acid, periplasmatic | atorvastatin-acid [cytosol] → atorvastatin-acid [periplasm] | several | - | - | -
ATVACIDtex: atorvastatin-acid diffusion extracellular to periplasm | atorvastatin-acid [extracellular space] ⇌ atorvastatin-acid [periplasm] | several | - | - | -
ATVACYLGLUCtex: atorvastatin-acyl-glucuronide / G2 diffusion extracellular to periplasm | atorvastatin-acyl-glucuronide / G2 [extracellular space] ⇌ atorvastatin-acyl-glucuronide / G2 [periplasm] | several | - | - | -
ATVACYLGLUCt2pp: Glucuronate transport in via proton symport atorvastatin-acyl-glucuronide / G2, periplasmatic | atorvastatin-acyl-glucuronide / G2 [periplasm] + proton [periplasm] → atorvastatin-acyl-glucuronide / G2 [cytosol] + proton [cytosol] | several | - | - | -
ATVETHGLUCtex: atorvastatin-ether-glucuronide -G1 diffusion extracellular to periplasm | atorvastatin-ether-glucuronide -G1 [extracellular space] ⇌ atorvastatin-ether-glucuronide -G1 [periplasm] | several | - | - | -
ATVETHGLUCt2pp: Glucuronate transport in via proton symport atorvastatin-ether-glucuronide -G1, periplasmatic | atorvastatin-ether-glucuronide -G1 [periplasm] + proton [periplasm] → atorvastatin-ether-glucuronide -G1 [cytosol] + proton [cytosol] | several | - | - | -
ATVLACGLUCtex: atorvastatin-lactone-ether-glucuronide / G3 diffusion extracellular to periplasm | atorvastatin-lactone-ether-glucuronide / G3 [extracellular space] ⇌ atorvastatin-lactone-ether-glucuronide / G3 [periplasm] | several | - | - | -
ATVLACGLUCt2pp: Glucuronate transport in via proton symport atorvastatin-lactone-ether-glucuronide / G3, periplasmatic | atorvastatin-lactone-ether-glucuronide / G3 [periplasm] + proton [periplasm] → atorvastatin-lactone-ether-glucuronide / G3 [cytosol] + proton [cytosol] | several | - | - | -
ATVLACtepp: beta-glucuronidase reaction product export atorvastatin-lactone, periplasmatic | atorvastatin-lactone [cytosol] → atorvastatin-lactone [periplasm] | several | - | - | -
ATVLACtex: atorvastatin-lactone diffusion extracellular to periplasm | atorvastatin-lactone [extracellular space] ⇌ atorvastatin-lactone [periplasm] | several | - | - | -
BHPM_GLCtex: Bis-(P-Hydroxy-Phenyl)-Pyridyl-2-Methane Glucuronide diffusion extracellular to periplasm | Bis-(P-Hydroxy-Phenyl)-Pyridyl-2-Methane Glucuronide [extracellular space] ⇌ Bis-(P-Hydroxy-Phenyl)-Pyridyl-2-Methane Glucuronide [periplasm] | several | - | - | -
BHPM_GLCt2pp: Glucuronate transport in via proton symport Bis-(P-Hydroxy-Phenyl)-Pyridyl-2-Methane Glucuronide, periplasmatic | Bis-(P-Hydroxy-Phenyl)-Pyridyl-2-Methane Glucuronide [periplasm] + proton [periplasm] → Bis-(P-Hydroxy-Phenyl)-Pyridyl-2-Methane Glucuronide [cytosol] + proton [cytosol] | several | - | - | -
BHPMtepp: beta-glucuronidase reaction product export (Bis-(P-Hydroxyphenyl)-Pyridyl-2-Methane, periplasmatic | (Bis-(P-Hydroxyphenyl)-Pyridyl-2-Methane [cytosol] → (Bis-(P-Hydroxyphenyl)-Pyridyl-2-Methane [periplasm] | several | - | - | -
BHPMtex: (Bis-(P-Hydroxyphenyl)-Pyridyl-2-Methane diffusion extracellular to periplasm | (Bis-(P-Hydroxyphenyl)-Pyridyl-2-Methane [extracellular space] ⇌ (Bis-(P-Hydroxyphenyl)-Pyridyl-2-Methane [periplasm] | several | - | - | -
BILR_355tepp: beta-glucuronidase reaction product export BILR 355, periplasmatic | BILR 355 [cytosol] → BILR 355 [periplasm] | several | - | - | -
BILR_355tex: BILR 355 diffusion extracellular to periplasm | BILR 355 [extracellular space] ⇌ BILR 355 [periplasm] | several | - | - | -
BILR_M10tex: BILR M10 diffusion extracellular to periplasm | BILR M10 [extracellular space] ⇌ BILR M10 [periplasm] | several | - | - | -
BILR_M10t2pp: Glucuronate transport in via proton symport BILR M10, periplasmatic | BILR M10 [periplasm] + proton [periplasm] → BILR M10 [cytosol] + proton [cytosol] | several | - | - | -
BILR_M12tex: BILR M12 diffusion extracellular to periplasm | BILR M12 [extracellular space] ⇌ BILR M12 [periplasm] | several | - | - | -
BILR_M12t2pp: Glucuronate transport in via proton symport BILR M12, periplasmatic | BILR M12 [periplasm] + proton [periplasm] → BILR M12 [cytosol] + proton [cytosol] | several | - | - | -
BILR_M14tepp: beta-glucuronidase reaction product export BILR M14, periplasmatic | BILR M14 [cytosol] → BILR M14 [periplasm] | several | - | - | -
BILR_M14tex: BILR M14 diffusion extracellular to periplasm | BILR M14 [extracellular space] ⇌ BILR M14 [periplasm] | several | - | - | -
BILR_M15tex: BILR M15 diffusion extracellular to periplasm | BILR M15 [extracellular space] ⇌ BILR M15 [periplasm] | several | - | - | -
BILR_M15t2pp: Glucuronate transport in via proton symport BILR M15, periplasmatic | BILR M15 [periplasm] + proton [periplasm] → BILR M15 [cytosol] + proton [cytosol] | several | - | - | -
BILR_M16tex: BILR M16 diffusion extracellular to periplasm | BILR M16 [extracellular space] ⇌ BILR M16 [periplasm] | several | - | - | -
BILR_M16t2pp: Glucuronate transport in via proton symport BILR M16, periplasmatic | BILR M16 [periplasm] + proton [periplasm] → BILR M16 [cytosol] + proton [cytosol] | several | - | - | -
BILR_M7tepp: beta-glucuronidase reaction product export BILR M7, periplasmatic | BILR M7 [cytosol] → BILR M7 [periplasm] | several | - | - | -
BILR_M7tex: BILR M7 diffusion extracellular to periplasm | BILR M7 [extracellular space] ⇌ BILR M7 [periplasm] | several | - | - | -
BSN_GLCtex: Bosentan Glucuronide diffusion extracellular to periplasm | Bosentan Glucuronide [extracellular space] ⇌ Bosentan Glucuronide [periplasm] | several | - | - | -
BSN_GLCt2pp: Glucuronate transport in via proton symport Bosentan Glucuronide, periplasmatic | Bosentan Glucuronide [periplasm] + proton [periplasm] → Bosentan Glucuronide [cytosol] + proton [cytosol] | several | - | - | -
BSNtepp: beta-glucuronidase reaction product export Bosentan, periplasmatic | Bosentan [cytosol] → Bosentan [periplasm] | several | - | - | -
BSNtex: Bosentan diffusion extracellular to periplasm | Bosentan [extracellular space] ⇌ Bosentan [periplasm] | several | - | - | -
BTNtex: Biotin diffusion extracellular to periplasm | Biotin [extracellular space] ⇌ Biotin [periplasm] | several | - | - | -
BTNT5rpp: Biotin uptake via permease (reversible), periplasmatic | Biotin [periplasm] ⇌ Biotin [cytosol] | several | - | - | -
BUTSO3tex: butanesulfonate diffusion extracellular to periplasm | butanesulfonate [extracellular space] ⇌ butanesulfonate [periplasm] | several | - | - | -
BUTSO3abcpp: butanesulfonate transport via ABC system, periplasmatic | ATP [cytosol] + butanesulfonate [periplasm] + Water [cytosol] → ADP [cytosol] + butanesulfonate [cytosol] + proton [cytosol] + hydrogenphosphate [cytosol] | several | - | - | -
BUTtex: butyrate diffusion extracellular to periplasm | Butyrate [extracellular space] ⇌ Butyrate [periplasm] | several | - | - | -
BUTt2rpp: Butyrate Transport via Proton Symport, Reversible, periplasmatic | Butyrate [periplasm] + proton [periplasm] ⇌ Butyrate [cytosol] + proton [cytosol] | several | - | - | -
BZAMt2rpp: Benzamide transport via proton symport, periplasm | Benzamide [periplasm] + proton [periplasm] ⇌ Benzamide [cytosol] + proton [cytosol] | several | - | - | -
BZ_GLCtex: Benzoic Acid Glucuronide diffusion extracellular to periplasm | Benzoic Acid Glucuronide [extracellular space] ⇌ Benzoic Acid Glucuronide [periplasm] | several | - | - | -
BZ_GLCt2pp: Glucuronate transport in via proton symport Benzoic Acid Glucuronide, periplasmatic | Benzoic Acid Glucuronide [periplasm] + proton [periplasm] → Benzoic Acid Glucuronide [cytosol] + proton [cytosol] | several | - | - | -
BZtepp: beta-glucuronidase reaction product export Benzoate, periplasmatic | benzoate [cytosol] → benzoate [periplasm] | several | - | - | -
BZtex: benzoate diffusion extracellular to periplasm | benzoate [extracellular space] ⇌ benzoate [periplasm] | several | - | - | -
C02528tex: chenodeoxycholate diffusion extracellular to periplasm | chenodeoxycholate [extracellular space] ⇌ chenodeoxycholate [periplasm] | several | - | - | -
BIACt2pp: Bile acid transport, chenodeoxycholate, periplasmatic | chenodeoxycholate [periplasm] + proton [periplasm] ⇌ chenodeoxycholate [cytosol] + proton [cytosol] | several | - | - | -
CA2tex: calcium(2+) diffusion extracellular to periplasm | calcium(2+) [extracellular space] ⇌ calcium(2+) [periplasm] | several | 3.6.3.8 | - | -
CAt4ipp: Calcium transport via proton antiport, irreversible, periplasmatic | calcium(2+) [periplasm] + proton [cytosol] → calcium(2+) [cytosol] + proton [periplasm] | several | - | - | -
CARIBUPGLU_Stex: S-carboxy ibuprofen glucuronide diffusion extracellular to periplasm | S-carboxy ibuprofen glucuronide [extracellular space] ⇌ S-carboxy ibuprofen glucuronide [periplasm] | several | - | - | -
CARIBUPGLU_St2pp: Glucuronate transport in via proton symport (in),S-carboxy ibuprofen glucuronide, periplasmatic | S-carboxy ibuprofen glucuronide [periplasm] + proton [periplasm] → S-carboxy ibuprofen glucuronide [cytosol] + proton [cytosol] | several | - | - | -
CARIBUP_Stepp: beta-glucuronidase reaction product export,S-carboxy ibuprofen, periplasmatic | S-carboxy ibuprofen [cytosol] → S-carboxy ibuprofen [periplasm] | several | - | - | -
CARIBUP_Stex: S-carboxy ibuprofen diffusion extracellular to periplasm | S-carboxy ibuprofen [extracellular space] ⇌ S-carboxy ibuprofen [periplasm] | several | - | - | -
CBL1tex: Cob(I)alamin diffusion extracellular to periplasm | Cob(I)alamin [extracellular space] ⇌ Cob(I)alamin [periplasm] | several | - | - | -
CBL1abcpp: Cob(1)alamin transport via ABC system, periplasmatic | ATP [cytosol] + Cob(I)alamin [periplasm] + Water [cytosol] → ADP [cytosol] + Cob(I)alamin [cytosol] + proton [cytosol] + hydrogenphosphate [cytosol] | several | 3.6.3.33 | - | -
CBl1tepp: Cobalamin secretion, periplasmatic | Cob(I)alamin [cytosol] → Cob(I)alamin [periplasm] | several | - | - | -
CBL2tex: Cob(II)alamin diffusion extracellular to periplasm | Cob(II)alamin [extracellular space] ⇌ Cob(II)alamin [periplasm] | several | - | - | -
CBL2abcpp: Cob(II)alamin transport via ABC system, periplasmatic | ATP [cytosol] + Cob(II)alamin [periplasm] + Water [cytosol] → ADP [cytosol] + Cob(II)alamin [cytosol] + proton [cytosol] + hydrogenphosphate [cytosol] | several | - | - | -
CBZ_GLCtex: Carbamazepine Glucuronide diffusion extracellular to periplasm | Carbamazepine Glucuronide [extracellular space] ⇌ Carbamazepine Glucuronide [periplasm] | several | - | - | -
CBZ_GLCt2pp: Glucuronate transport in via proton symport Carbamazepine Glucuronide, periplasmatic | Carbamazepine Glucuronide [periplasm] + proton [periplasm] → Carbamazepine Glucuronide [cytosol] + proton [cytosol] | several | - | - | -
CBZtepp: beta-glucuronidase reaction product export Carbamazepine, periplasmatic | Carbamazepine [cytosol] → Carbamazepine [periplasm] | several | - | - | -
CBZtex: Carbamazepine diffusion extracellular to periplasm | Carbamazepine [extracellular space] ⇌ Carbamazepine [periplasm] | several | - | - | -
CD2abc1pp: cadmium transport out via ABC system, periplasmatic | ATP [cytosol] + Cadmium [cytosol] + Water [cytosol] → ADP [cytosol] + Cadmium [periplasm] + proton [cytosol] + hydrogenphosphate [cytosol] | several | - | - | -
CD2tex: Cadmium diffusion extracellular to periplasm | Cadmium [extracellular space] ⇌ Cadmium [periplasm] | several | - | - | -
CD6168_GLCtex: CD6168 Glucuronide diffusion extracellular to periplasm | CD6168 Glucuronide [extracellular space] ⇌ CD6168 Glucuronide [periplasm] | several | - | - | -
CD6168_GLCt2pp: Glucuronate transport in via proton symport CD6168 Glucuronide, periplasmatic | CD6168 Glucuronide [periplasm] + proton [periplasm] → CD6168 Glucuronide [cytosol] + proton [cytosol] | several | - | - | -
CD6168tepp: beta-glucuronidase reaction product export CD6168, periplasmatic | CD6168 [cytosol] → CD6168 [periplasm] | several | - | - | -
CD6168tex: CD6168 diffusion extracellular to periplasm | CD6168 [extracellular space] ⇌ CD6168 [periplasm] | several | - | - | -
CGLYtex: L-cysteinylglycine diffusion extracellular to periplasm | L-cysteinylglycine [extracellular space] ⇌ L-cysteinylglycine [periplasm] | several | - | - | -
CGLYabcpp: L-cysteinylglycine transport via ABC system, periplasmatic | ATP [cytosol] + L-cysteinylglycine [periplasm] + Water [cytosol] → ADP [cytosol] + L-cysteinylglycine [cytosol] + proton [cytosol] + hydrogenphosphate [cytosol] | several | - | - | -
CHLPHNCL_GLCtex: Chloramphenicol 3-Glucuronide diffusion extracellular to periplasm | Chloramphenicol 3-Glucuronide [extracellular space] ⇌ Chloramphenicol 3-Glucuronide [periplasm] | several | - | - | -
CHLPHNCL_GLCt2pp: Glucuronate transport in via proton symport Chloramphenicol 3-Glucuronide, periplasmatic | Chloramphenicol 3-Glucuronide [periplasm] + proton [periplasm] → Chloramphenicol 3-Glucuronide [cytosol] + proton [cytosol] | several | - | - | -
CHLPHNCLtepp: beta-glucuronidase reaction product export Chloramphenicol, periplasmatic | Chloramphenicol [cytosol] → Chloramphenicol [periplasm] | several | - | - | -
CHLPHNCLtex: Chloramphenicol diffusion extracellular to periplasm | Chloramphenicol [extracellular space] ⇌ Chloramphenicol [periplasm] | several | - | - | -
CHOLATEtex: Cholate diffusion extracellular to periplasm | Cholate [extracellular space] ⇌ Cholate [periplasm] | several | - | - | -
BIACt1pp: Bile acid transport, cholate, periplasmatic | Cholate [periplasm] + proton [periplasm] ⇌ Cholate [cytosol] + proton [cytosol] | several | - | - | -
CHOLtex: Choline diffusion extracellular to periplasm | Choline [extracellular space] ⇌ Choline [periplasm] | several | - | - | -
CHLt2rpp: choline transport via proton symport, reversible, periplasmatic | Choline [periplasm] + proton [periplasm] ⇌ Choline [cytosol] + proton [cytosol] | several | - | - | -
CITtex: Citrate diffusion extracellular to periplasm | Citrate [extracellular space] ⇌ Citrate [periplasm] | several | - | - | -
CITt7pp: Citrate transport via succinate antiport, periplasmatic | Citrate [periplasm] + Succinate [cytosol] ⇌ Citrate [cytosol] + Succinate [periplasm] | several | - | - | -
SUCCt2_2pp: succinate transport via proton symport (2 H), periplasmatic | 2 proton [periplasm] + Succinate [periplasm] → 2 proton [cytosol] + Succinate [cytosol] | several | - | - | -
SUCCtpp: Succinate transport via diffusion, periplasmatic | Succinate [cytosol] ⇌ Succinate [periplasm] | several | - | - | -
SUCCt2_3pp: Succintate transport via proton symport (3 H), periplasmatic | 3 proton [periplasm] + Succinate [periplasm] → 3 proton [cytosol] + Succinate [cytosol] | several | - | - | -
SUCCtex: Succinate diffusion extracellular to periplasm | Succinate [extracellular space] ⇌ Succinate [periplasm] | several | - | - | -
FEDCabcpp: iron (III) dicitrate transport via ABC system, periplasmatic | ATP [cytosol] + 2 Citrate [periplasm] + Fe3+ [periplasm] + Water [cytosol] → ADP [cytosol] + 2 Citrate [cytosol] + Fe3+ [cytosol] + proton [cytosol] + hydrogenphosphate [cytosol] | several | - | - | -
CLCXB_C_GLCtex: Carboxycelecoxib Glucuronide diffusion extracellular to periplasm | Carboxycelecoxib Glucuronide [extracellular space] ⇌ Carboxycelecoxib Glucuronide [periplasm] | several | - | - | -
CLCXB_C_GLCt2pp: Glucuronate transport in via proton symport Carboxycelecoxib Glucuronide, periplasmatic | Carboxycelecoxib Glucuronide [periplasm] + proton [periplasm] → Carboxycelecoxib Glucuronide [cytosol] + proton [cytosol] | several | - | - | -
CLCXB_Ctepp: beta-glucuronidase reaction product export Carboxycelecoxib, periplasmatic | Carboxycelecoxib [cytosol] → Carboxycelecoxib [periplasm] | several | - | - | -
CLCXB_Ctex: Carboxycelecoxib diffusion extracellular to periplasm | Carboxycelecoxib [extracellular space] ⇌ Carboxycelecoxib [periplasm] | several | - | - | -
CLCXB_GLCtex: Celecoxib Glucuronide diffusion extracellular to periplasm | Celecoxib Glucuronide [extracellular space] ⇌ Celecoxib Glucuronide [periplasm] | several | - | - | -
CLCXB_GLCt2pp: Glucuronate transport in via proton symport Celecoxib Glucuronide, periplasmatic | Celecoxib Glucuronide [periplasm] + proton [periplasm] → Celecoxib Glucuronide [cytosol] + proton [cytosol] | several | - | - | -
CLCXBtepp: beta-glucuronidase reaction product export Celecoxib, periplasmatic | Celecoxib [cytosol] → Celecoxib [periplasm] | several | - | - | -
CLCXBtex: Celecoxib diffusion extracellular to periplasm | Celecoxib [extracellular space] ⇌ Celecoxib [periplasm] | several | - | - | -
CLOBI_Ctepp: beta-glucuronidase reaction product export Clopidogrel Carboxylic Acid, periplasmatic | Clopidogrel Carboxylic Acid [cytosol] → Clopidogrel Carboxylic Acid [periplasm] | several | - | - | -
CLOBI_Ctex: Clopidogrel Carboxylic Acid diffusion extracellular to periplasm | Clopidogrel Carboxylic Acid [extracellular space] ⇌ Clopidogrel Carboxylic Acid [periplasm] | several | - | - | -
CLOBI_GLCtex: Clopidogrel Acyl-Beta-D-Glucuronide diffusion extracellular to periplasm | Clopidogrel Acyl-Beta-D-Glucuronide [extracellular space] ⇌ Clopidogrel Acyl-Beta-D-Glucuronide [periplasm] | several | - | - | -
CLOBI_GLCt2pp: Glucuronate transport in via proton symport Clopidogrel Acyl-Beta-D-Glucuronide, periplasmatic | Clopidogrel Acyl-Beta-D-Glucuronide [periplasm] + proton [periplasm] → Clopidogrel Acyl-Beta-D-Glucuronide [cytosol] + proton [cytosol] | several | - | - | -
CLtex: Chloride diffusion extracellular to periplasm | Chloride [extracellular space] ⇌ Chloride [periplasm] | several | - | - | -
r2137pp: Major Facilitator(MFS) TCDB:2.A.1.14.6, periplasmatic | Chloride [periplasm] ⇌ Chloride [cytosol] | several | - | - | -
CO2tex: carbon dioxide diffusion extracellular to periplasm | Carbon dioxide [extracellular space] ⇌ Carbon dioxide [periplasm] | several | - | - | -
CO2tpp: CO2 Transporter via Diffusion, periplasmatic | Carbon dioxide [periplasm] ⇌ Carbon dioxide [cytosol] | several | - | - | -
COBALT2tex: Co2+ diffusion extracellular to periplasm | Co2+ [extracellular space] ⇌ Co2+ [periplasm] | several | - | - | -
COBALTt5pp: cobalt transport in/out via permease (no H+), periplasmatic | Co2+ [cytosol] ⇌ Co2+ [periplasm] | several | - | - | -
CRNtex: L-Carnitine diffusion extracellular to periplasm | L-Carnitine [extracellular space] ⇌ L-Carnitine [periplasm] | several | - | - | -
CRNt7pp: Carnitine/butyrobetaine antiporter, periplasmatic | L-Carnitine [periplasm] + gamma-butyrobetaine [cytosol] ⇌ L-Carnitine [cytosol] + gamma-butyrobetaine [periplasm] | several | - | - | -
GBBTNtex: gamma-butyrobetaine diffusion extracellular to periplasm | gamma-butyrobetaine [extracellular space] ⇌ gamma-butyrobetaine [periplasm] | several | - | - | -
CRVSM1tepp: beta-glucuronidase reaction product export cerivastatin-M1, periplasmatic | cerivastatin-M1 [cytosol] → cerivastatin-M1 [periplasm] | several | - | - | -
CRVSM1tex: cerivastatin-M1 diffusion extracellular to periplasm | cerivastatin-M1 [extracellular space] ⇌ cerivastatin-M1 [periplasm] | several | - | - | -
CRVSM23tepp: beta-glucuronidase reaction product export cerivastatin-M23, periplasmatic | cerivastatin-M23 [cytosol] → cerivastatin-M23 [periplasm] | several | - | - | -